Non-homologous end-joining - Pseudonocardia sp. HH130629-09
KEGG pathway pseh03450
Organism: Pseudonocardia sp. HH130629-09 (Prokaryotes > Bacteria > Actinomycetota > Pseudonocardia)
Derived from the reference map by orthology, which does not show that the pathway is active here.
Class: Genetic Information Processing > Replication and repair

Nonhomologous end joining (NHEJ) eliminates DNA double-strand breaks (DSBs) by direct ligation. NHEJ involves binding of the KU heterodimer to double-stranded DNA ends, recruitment of DNA-PKcs (MRX complex in yeast), processing of ends, and recruitment of the DNA ligase IV (LIG4)-XRCC4 complex, which brings about ligation. A recent study shows that bacteria accomplish NHEJ using just two proteins (Ku and DNA ligase), whereas eukaryotes require many factors. NHEJ repairs DSBs at all stages of the cell cycle, bringing about the ligation of two DNA DSBs without the need for sequence homology, and so is error-prone.

## Genes
- XF36_23630: DNA repair protein [K10979]
- XF36_23625: DNA ligase [K01971; EC 6.5.1.1]
- XF36_28235: hypothetical protein [K01971; EC 6.5.1.1]
- XF36_15230: ATP-dependent DNA ligase [K01971; EC 6.5.1.1]
